Cardiolipin Biosynthesis CL(i-12:0/i-18:0/21:0/21:0) (SMP0461662, PW480395)

Organism: Homo sapiens
Category: Metabolite Pathway / Metabolic

Reactions among these elements
1. Dihydroxyacetone phosphate + NADH => Glycerol 3-phosphate + NAD; catalyst: Glycerol-3-phosphate dehydrogenase [NAD(+)], cytoplasmic (GPD1)
2. Isododecanoyl-CoA + Glycerol 3-phosphate => Coenzyme A + LysoPA(i-12:0/0:0); catalyst: Glycerol-3-phosphate acyltransferase (GPAM)
3. LysoPA(i-12:0/0:0) + Isooctadecanoyl-CoA => PA(i-12:0/i-18:0) + Coenzyme A; catalyst: 1-Acyl-sn-glycerol-3-phosphate acyltransferase epsilon (AGPAT5)
4. Cytidine triphosphate + PA(i-12:0/i-18:0) => Pyrophosphate + CDP-DG(i-12:0/i-18:0); catalyst: Phosphatidate cytidylyltransferase 2 (CDS2)
5. CDP-DG(i-12:0/i-18:0) + Glycerol 3-phosphate => PGP(i-12:0/i-18:0) + Cytidine monophosphate; catalyst: CDP-diacylglycerol--glycerol-3-phosphate 3-phosphatidyltransferase, mitochondrial (PGS1)

Proteins
Glycerol-3-phosphate dehydrogenase [NAD(+)], cytoplasmic (GPD1, P21695); 1-Acyl-sn-glycerol-3-phosphate acyltransferase epsilon (AGPAT5, Q9NUQ2); Phosphatidate cytidylyltransferase 2 (CDS2, O95674); CDP-diacylglycerol--glycerol-3-phosphate 3-phosphatidyltransferase, mitochondrial (PGS1, Q32NB8); Phosphatidylglycerophosphatase and protein-tyrosine phosphatase 1 (PTPMT1, Q8WUK0); Cardiolipin synthase (CRLS1, Q9UJA2); Glycerol-3-phosphate acyltransferase

Genes in the diagram
GPAM

Metabolites
CDP-DG(i-12:0/i-18:0); Coenzyme A; Cytidine monophosphate; Cytidine triphosphate; Dihydroxyacetone phosphate; Glycerol 3-phosphate; Hydrogen Ion; Isododecanoyl-CoA; Isooctadecanoyl-CoA; LysoPA(i-12:0/0:0); NAD; NADH; PA(i-12:0/i-18:0); PG(16:0/16:0); PGP(i-12:0/i-18:0); Phosphate; Pyrophosphate; Water

Summary
Cardiolipin (CL) is an important component of the inner mitochondrial membrane where it constitutes about 20% of the total lipid composition. It is essential for the optimal function of numerous enzymes that are involved in mitochondrial energy metabolism (Wikipedia). Cardiolipin biosynthesis occurs mainly in the mitochondria, but there also exists an alternative synthesis route for CDP-diacylglycerol that takes place in the endoplasmic reticulum. This second route may supplement this pathway. All membrane-localized enzymes are coloured dark green in the image. First, dihydroxyacetone phosphate (or glycerone phosphate) from glycolysis is used by the cytosolic enzyme glycerol-3-phosphate dehydrogenase [NAD(+)] to synthesize sn-glycerol 3-phosphate. Second, the mitochondrial outer membrane enzyme glycerol-3-phosphate acyltransferase esterifies an acyl-group to the sn-1 position of sn-glycerol 3-phosphate to form 1-acyl-sn-glycerol 3-phosphate (lysophosphatidic acid or LPA). Third, the enzyme 1-acyl-sn-glycerol-3-phosphate acyltransferase converts LPA into phosphatidic acid (PA or 1,2-diacyl-sn-glycerol 3-phosphate) by esterifying an acyl-group to the sn-2 position of the glycerol backbone. PA is then transferred to the inner mitochondrial membrane to continue cardiolipin synthesis. Fourth, magnesium-dependent phosphatidate cytidylyltransferase catalyzes the conversion of PA into CDP-diacylglycerol. Fifth, CDP-diacylglycerol--glycerol-3-phosphate 3-phosphatidyltransferase synthesizes phosphatidylglycerophosphate (PGP). Sixth, phosphatidylglycerophosphatase and protein-tyrosine phosphatase dephosphorylates PGP to form phosphatidylglycerol (PG). Last, cardiolipin synthase catalyzes the synthesis of cardiolipin by transferring a phosphatidyl group from a second CDP-diacylglycerol to PG. It requires a divalent metal cation cofactor.

References
PMID 16678169, PMID 21173190, PMID 22409430, PMID 16460752, PMID 24549054, PMID 7772607, PMID 14702039, PMID 17974005